Cardiolipin Biosynthesis CL(13:0/14:0/i-20:0/i-20:0) (SMP0666535)

Organism: Rattus norvegicus
Category: Metabolite Pathway / Metabolic
Propagated by homology from SMP0225848

Summary:
Cardiolipin (CL) is an important component of the inner mitochondrial membrane where it constitutes about 20% of the total lipid composition. It is essential for the optimal function of numerous enzymes that are involved in mitochondrial energy metabolism (Wikipedia). Cardiolipin biosynthesis occurs mainly in the mitochondria, but there also exists an alternative synthesis route for CDP-diacylglycerol that takes place in the endoplasmic reticulum. This second route may supplement this pathway. All membrane-localized enzymes are coloured dark green in the image. First, dihydroxyacetone phosphate (or glycerone phosphate) from glycolysis is used by the cytosolic enzyme glycerol-3-phosphate dehydrogenase [NAD(+)] to synthesize sn-glycerol 3-phosphate. Second, the mitochondrial outer membrane enzyme glycerol-3-phosphate acyltransferase esterifies an acyl-group to the sn-1 position of sn-glycerol 3-phosphate to form 1-acyl-sn-glycerol 3-phosphate (lysophosphatidic acid or LPA). Third, the enzyme 1-acyl-sn-glycerol-3-phosphate acyltransferase converts LPA into phosphatidic acid (PA or 1,2-diacyl-sn-glycerol 3-phosphate) by esterifying an acyl-group to the sn-2 position of the glycerol backbone. PA is then transferred to the inner mitochondrial membrane to continue cardiolipin synthesis. Fourth, magnesium-dependent phosphatidate cytidylyltransferase catalyzes the conversion of PA into CDP-diacylglycerol. Fifth, CDP-diacylglycerol--glycerol-3-phosphate 3-phosphatidyltransferase synthesizes phosphatidylglycerophosphate (PGP). Sixth, phosphatidylglycerophosphatase and protein-tyrosine phosphatase dephosphorylates PGP to form phosphatidylglycerol (PG). Last, cardiolipin synthase catalyzes the synthesis of cardiolipin by transferring a phosphatidyl group from a second CDP-diacylglycerol to PG. It requires a divalent metal cation cofactor.

References:
PMID 15057822, PMID 22673903, PMID 15489334, PMID 15632090